AGORA2 Escherichia coli KTE180: Urea cycle
Organism: Escherichia coli KTE180
8 reactions and 18 genes.

1. N-acetylglutamate synthase (ACGS), EC 2.3.1.1
   Acetyl-CoA + L-glutamate -> N-acetyl-L-glutamate(2-) + CoA + H+  (cytosol)
   Genes: 1169404.3.3101_1.peg

2. Acetylornithine deacetylase, reversible (ACODAr), EC 3.5.1.14, 3.5.1.16
   N(2)-acetyl-L-ornithine + H2O <-> Acetate + Ornithine  (cytosol)
   Genes: 1169404.3.1918_10.peg or 1169404.3.2902.peg or 1169404.3.3682.peg

3. Glycine Amidinotransferase, Cytosolic (GLYAMDTRc), EC 2.1.4.1
   L-arginine + Glycine <-> guanidinoacetic acid + Ornithine  (cytosol)
   Genes: WKY_RS11195 or WKY_RS03460 or WKY_RS19825 or WKY_RS00725

4. ornithine carbamoyltransferase (OCBT), EC 2.1.3.3
   Carbamoyl phosphate + Ornithine <-> L-citrulline + H+ + phosphate  (cytosol)
   Genes: 1169404.3.4691_21.peg or 1169404.3.4696_21.peg

5. Ornithine Decarboxylase (ORNDC), EC 4.1.1.17
   H+ + Ornithine -> CO2 + Putrescine  (cytosol)
   Genes: (WP_001362902.1 or WP_000839776.1 or WKY_RS20400 or WKY_RS08700) or (WP_001120719.1 or WKY_RS09240)

6. Spermidine Synthase (SPMS), EC 2.5.1.16
   S-Adenosylmethioninamine + Putrescine -> 5-Methylthioadenosine + H+ + Spermidine  (cytosol)
   Genes: WKY_RS23560

7. N-acetyl-g-glutamyl-phosphate reductase (AGPR), EC 1.2.1.38
   2-acetamido-5-oxopentanoate + NADP+ + phosphate <-> N-acetyl-L-gamma-glutamyl phosphate(3-) + H+ + NADPH  (cytosol)
   Genes: 1169404.3.4339.peg

8. L-Glutamate 5-Semialdehyde Dehydratase (Spontaneous) (G5SADs)
   L-Glutamate 5-semialdehyde -> 1-Pyrroline-5-carboxylate + H2O + H+  (cytosol)